One subsystem of 253239.0 (lanl/friendlyNets), a genome-scale metabolic model of Ethanoligenens harbinense: 3 reactions and 3 genes.
The model file names no subsystems; reactions are grouped by the subsystem or pathway that their identifiers have in BiGG, VMH, KEGG or MetaCyc, so a group may be only a fragment of its pathway.

1. UDP-N-acetylmuramate:L-alanine ligase (ADP-forming), EC 6.3.2.8
   UDP-MurNAc + ATP + L-Alanine → UDP-N-acetylmuramoyl-L-alanine + ADP + Phosphate + H+  (cytosol)
   Genes: WP_013486345.1

2. UDP-N-acetylmuramoyl-L-alanine:D-glutamate ligase(ADP-forming), EC 6.3.2.9
   D-Glutamate + ATP + UDP-N-acetylmuramoyl-L-alanine → ADP + Phosphate + H+ + UDP-N-acetylmuramoyl-L-alanyl-D-glutamate  (cytosol)
   Genes: WP_083803654.1

3. glutamate racemase, EC 5.1.1.3
   L-Glutamate ⇌ D-Glutamate  (cytosol)
   Genes: WP_013484701.1

Subsystem: D-Glutamine and D-glutamate metabolism